GCF_964249795.1 (pascalaldo/bigg_models_data): genome-scale metabolic model of an organism or community that the file does not name
File GCF_964249795.1.xml in the GitHub repository pascalaldo/bigg_models_data.

The model has 1355 reactions, 856 metabolites and 908 genes. Metabolites by compartment: cytosol 590, extracellular space 181, periplasm 85.
The model file names no subsystems; reactions are grouped by the subsystem or pathway that their identifiers have in BiGG, VMH, KEGG or MetaCyc, so a group may be only a fragment of its pathway.

Subsystems (reactions, genes):
- Reactions with no subsystem: 191, 8
- Transport: 122, 172
- Nucleotide Salvage Pathway: 89, 82
- Cofactor and Prosthetic Group Biosynthesis: 82, 79
- Alternate Carbon Metabolism: 80, 116
- Transport, Inner Membrane: 53, 58
- Nucleotide Metabolism: 42, 13
- Transport, extracellular: 30, 52
- Amino Acid Metabolism: 28, 6
- Inorganic Ion Transport and Metabolism: 28, 20
- Transport, Outer Membrane Porin: 27, 2
- Glycolysis / Gluconeogenesis: 25, 39
- Purine and Pyrimidine Biosynthesis: 22, 31
- Methionine Metabolism: 19, 24
- Pyrimidine metabolism: 19, 7
- Arginine and proline metabolism: 18, 18
- Tyrosine, Tryptophan, and Phenylalanine Metabolism: 18, 23
- Valine, leucine, and isoleucine metabolism: 17, 15
- Cell Envelope Biosynthesis: 17, 23
- Murein Recycling: 15, 11
- Pentose phosphate pathway: 14, 41
- Pyruvate metabolism: 13, 27
- Cofactor and Prosthetic Group Metabolism: 13, 16
- Threonine and Lysine Metabolism: 13, 20
- Butanoate metabolism: 12, 9
- Transport, Outer Membrane: 12, 0
- ATP-driven transport: 12, 20
- Histidine metabolism: 11, 13
- Glycerophospholipid metabolism: 11, 9
- Murein Biosynthesis: 11, 6
- Secondary transporters: 10, 7
- Starch and sucrose metabolism: 9, 11
- Alanine and Aspartate Metabolism: 9, 16
- Carbohydrates and related molecules: 9, 7
- Glycine and Serine Metabolism: 9, 16
- Carbohydrate Metabolism: 8, 9
- Fructose and mannose metabolism: 8, 12
- Transport, ABC system: 8, 3
- Citric Acid Cycle: 7, 6
- Nucleotides and nucleic acids: 7, 3
- Purine metabolism: 7, 4
- Oxidative Phosphorylation: 7, 17
- Amino acids and related molecules: 7, 7
- PEP-dependent transporter: 6, 25
- Folate Metabolism: 6, 5
- Glutamate metabolism: 6, 12
- Metabolite Repair: 6, 1
- Central Metabolism: 5, 4
- Membrane Lipid Metabolism: 5, 11
- Cysteine Metabolism: 5, 13
- Phenylalanine, tyrosine and tryptophan biosynthesis: 5, 4
- Alternate Carbon and Nitrogen source, Dipeptide Metabolism: 5, 1
- Transport of unknown mechanism: 5, 0
- Fatty Acid Degradation: 4, 1
- PHAs Metabolism: 4, 0
- Lysine biosynthesis: 4, 3
- Galactose metabolism: 4, 5
- Exchange and demand reactions: 3, 0
- Lipids: 3, 1
- Riboflavin metabolism: 3, 5
- Nucleotides: 3, 2
- Stickland Reaction: 3, 3
- Glycerolipid metabolism: 3, 3
- Glycine, serine and threonine metabolism: 3, 2
- Nicotinate and nicotinamide metabolism: 3, 2
- Cell Envelope Biosynthesis, Cellulose Metabolism: 3, 0
- Oxidoreduction of electron transfer metabolites: 3, 4
- NAD Metabolism: 3, 5
- Valine, leucine and isoleucine degradation: 3, 3
- Lipid Metabolism: 3, 3
- Anaplerotic Reactions: 3, 3
- Cell Wall/Membrane/Envelope Metabolism: 3, 3
- Phosphonate and phosphate metabolism: 3, 4
- Energy Production and Conversion: 2, 2
- aminophosphonate metabolism: 2, 1
- Vitamin B12 and protoheme metabolism: 2, 1
- Aromatic Compound degradation: 2, 0
- ROS Detoxification: 2, 2
- Alternate Carbon and Nitrogen source, Amines and Polyamines Metabolism: 2, 1
- Folate biosynthesis: 2, 0
- Iron uptake and metabolism: 2, 0
- Alternate Carbon source: 2, 4
- Glyoxylate Metabolism: 2, 3
- Nitrite metabolism: 2, 1
- Amino acid metabolism: Valine, Leucine and Isoleucine biosynthesis: 2, 1
- Mannitol Metabolism: 2, 1
- Biomass and maintenance functions: 2, 1
- Aminosugar metabolism: 2, 1
- Alternate Carbon: 1, 1
- Fatty Acid Metabolism: 1, 1
- Pantothenate and CoA biosynthesis: 1, 0
- Aromatic Acid Breakdown: 1, 1
- Alternate Carbon, Butanediol Metabolism: 1, 2
- Coenzymes and prosthetic groups: 1, 1
- Purine metabolism (De novo): 1, 1
- IMP Biosynthesis: 1, 1
- Cofactor and Prosthetic Group Biosynthesis, Pantothenate and CoA Biosynthesis: 1, 1
- Lysine degradation: 1, 0
- Energy Metabolism: 1, 1
- Transport, solvent extrusion: 1, 1
- Phosphate and sulfur: 1, 0
- Membrane bioenergetics: 1, 1
- Putative Transporters: 1, 1
- Glutathione metabolism: 1, 1
- Glyoxylate and dicarboxylate metabolism: 1, 1
- Citrate cycle (TCA cycle): 1, 1
- Fatty acid synthesis: 1, 4
- Terpenoid backbone biosynthesis: 1, 1
- Methylglyoxal Metabolism: 1, 0
- Inositol phosphate metabolism: 1, 0
- Inositol Metabolism: 1, 0
- Sulfur metabolism: 1, 0
- Cofactor biosynthesis: Folate biosynthesis: 1, 1
- beta-Alanine metabolism: 1, 1
- Other: 1, 0
- Nitrogen metabolism: 1, 1
- TCA cycle: 1, 1
- Vitamins and Cofactor Biosynthesis: 1, 1
- CoA Biosynthesis: 1, 1
- Translation: 1, 1
- Raffinose Metabolism: 1, 1
- Alanine, aspartate and glutamate metabolism: 1, 1
- Thiamine metabolism: 1, 0
- Tryptophan metabolism: 1, 1
- Amino sugar and nucleotide sugar metabolism: 1, 1
- Channel-type facilitator: 1, 3

Biomass reaction Biomass reaction: 0.000223 10-Formyltetrahydrofolate + 0.513689 L-Alanine + 0.000223 S-Adenosyl-L-methionine + 0.295792 L-Arginine + 0.241055 L-Asparagine + 0.241055 L-Aspartate + 54.1248 ATP + 0.005205 Calcium + 0.005205 Chloride + 0.000576 Coenzyme A + 0.0001 Co2+ + 0.133508 CTP + 0.000709 Copper + 0.09158 L-Cysteine + 0.026166 DATP + 0.027017 DCTP + 0.027017 DGTP + 0.026166 DTTP + 0.000223 Flavin adenine dinucleotide oxidized + 0.006715 Fe2+ + 0.007808 Iron (Fe3+) + 0.26316 L-Glutamine + 0.26316 L-Glutamate + 0.612638 Glycine + 0.215096 GTP + 48.6015 H2O + 0.094738 L-Histidine + 0.290529 L-Isoleucine + 0.195193 Potassium + 0.450531 L-Leucine + 0.343161 L-Lysine + 0.153686 L-Methionine + 0.008675 Magnesium + 0.000223 5,10-Methylenetetrahydrofolate + 0.000691 Manganese + 0.0001 Menaquinol 8 + 0.001831 Nicotinamide adenine dinucleotide + 0.000447 Nicotinamide adenine dinucleotide phosphate + 0.185265 L-Phenylalanine + 0.221055 L-Proline + 0.000223 Pyridoxal 5'-phosphate + 0.000223 Riboflavin C17H20N4O6 + 0.215792 L-Serine + 0.004338 Sulfate + 0.000223 5,6,7,8-Tetrahydrofolate + 0.000223 Thiamine diphosphate + 0.253687 L-Threonine + 0.056843 L-Tryptophan + 0.137896 L-Tyrosine + 0.1 Undecaprenyl-diphospho-N-acetylmuramoyl-(N-acetylglucosamine)-L-ala-D-glu-meso-2,6-diaminopimeloyl-D-ala-D-ala + 0.144104 UTP + 0.423162 L-Valine + 0.000341 Zinc => 53.95 ADP + 53.95 H+ + 53.9457 Phosphate + 0.773903 Diphosphate